Gut microbiome atlas model msp_0630: genome-scale metabolic model of [Eubacterium] sp. CAG:161 (metagenomic species pangenome msp_0630)
An automatically built model of a metagenomic species pangenome from the Human Gut Microbiome Atlas. It has no gene rules.

The model has 1658 reactions, 1533 metabolites and 0 genes. Metabolites by compartment: cytosol 1385, boundary 147, extracellularC 1.
The model file names no subsystems; reactions are grouped by the subsystem or pathway that their identifiers have in BiGG, VMH, KEGG or MetaCyc, so a group may be only a fragment of its pathway.

Subsystems (reactions, genes):
- Reactions with no subsystem: 538, 0
- Transport: 159, 0
- Exchange and demand reactions: 138, 0
- Purine metabolism: 67, 0
- Fatty acid biosynthesis: 47, 0
- Pyrimidine metabolism: 45, 0
- Cysteine and methionine metabolism: 36, 0
- Galactose metabolism: 25, 0
- Arginine and proline metabolism: 22, 0
- Glycine, serine and threonine metabolism: 21, 0
- Starch and sucrose metabolism: 19, 0
- Porphyrin and chlorophyll metabolism: 19, 0
- Nicotinate and nicotinamide metabolism: 18, 0
- Lysine biosynthesis: 18, 0
- Aminoacyl-tRNA biosynthesis: 18, 0
- Glycolysis / Gluconeogenesis: 17, 0
- Phenylalanine, tyrosine and tryptophan biosynthesis: 16, 0
- Terpenoid backbone biosynthesis: 16, 0
- Alanine, aspartate and glutamate metabolism: 15, 0
- Amino sugar and nucleotide sugar metabolism: 14, 0
- One carbon pool by folate: 14, 0
- Pantothenate and CoA biosynthesis: 13, 0
- Pyruvate metabolism: 13, 0
- Valine, leucine and isoleucine biosynthesis: 13, 0
- Pentose phosphate pathway: 13, 0
- Glycerophospholipid metabolism: 12, 0
- Glycerolipid metabolism: 12, 0
- Fructose and mannose metabolism: 12, 0
- Folate biosynthesis: 11, 0
- Peptidoglycan biosynthesis: 11, 0
- Fatty Acid Degradation: 10, 0
- Thiamine metabolism: 10, 0
- Propanoate metabolism: 10, 0
- Butanoate metabolism: 10, 0
- Citrate cycle (TCA cycle): 9, 0
- Phenylalanine metabolism: 9, 0
- Ubiquinone and other terpenoid-quinone biosynthesis: 9, 0
- Drug metabolism - other enzymes: 9, 0
- Histidine metabolism: 8, 0
- Streptomycin biosynthesis: 7, 0
- Glyoxylate and dicarboxylate metabolism: 7, 0
- Benzoate degradation: 7, 0
- Nitrogen metabolism: 6, 0
- Vitamin B6 metabolism: 6, 0
- Glutathione metabolism: 6, 0
- Pentose and glucuronate interconversions: 6, 0
- Valine, leucine and isoleucine degradation: 6, 0
- Sphingolipid metabolism: 6, 0
- Selenocompound metabolism: 6, 0
- Riboflavin metabolism: 5, 0
- Lipopolysaccharide biosynthesis: 5, 0
- Sulfur metabolism: 4, 0
- Methane metabolism: 4, 0
- Primary bile acid biosynthesis: 4, 0
- Ascorbate and aldarate metabolism: 4, 0
- D-Glutamine and D-glutamate metabolism: 3, 0
- D-Alanine metabolism: 3, 0
- beta-Alanine metabolism: 3, 0
- Biotin metabolism: 3, 0
- Inositol phosphate metabolism: 3, 0
- Aminobenzoate degradation: 3, 0
- Tyrosine metabolism: 3, 0
- alpha-Linolenic acid metabolism: 3, 0
- Nitrotoluene degradation: 3, 0
- Taurine and hypotaurine metabolism: 2, 0
- Synthesis and degradation of ketone bodies: 2, 0
- Lysine degradation: 2, 0
- Carbon fixation in photosynthetic organisms: 2, 0
- Cyanoamino acid metabolism: 2, 0
- Caprolactam degradation: 2, 0
- Phenylpropanoid biosynthesis: 2, 0
- Styrene degradation: 2, 0
- Butirosin and neomycin biosynthesis: 2, 0
- Biosynthesis of ansamycins: 2, 0
- (aminomethyl)phosphonate degradation: 1, 0
- pyruvate fermentation to acetate and lactate I: 1, 0
- superoxide radicals degradation: 1, 0
- superpathway of chorismate metabolism: 1, 0
- S-methyl-5-thio-alpha-D-ribose 1-phosphate degradation II: 1, 0
- choline-O-sulfate degradation: 1, 0
- Fatty acid elongation: 1, 0
- Toluene degradation: 1, 0
- succinoglycan biosynthesis: 1, 0
- sedoheptulose bisphosphate bypass: 1, 0
- C5-Branched dibasic acid metabolism: 1, 0
- L-lysine biosynthesis I: 1, 0
- Polyketide sugar unit biosynthesis: 1, 0
- Tryptophan metabolism: 1, 0
- superpathway of seleno-compound metabolism: 1, 0
- Steroid hormone biosynthesis: 1, 0
- D-Arginine and D-ornithine metabolism: 1, 0
- enterobacterial common antigen biosynthesis: 1, 0
- lactose degradation II: 1, 0
- Chlorocyclohexane and chlorobenzene degradation: 1, 0
- poly(ribitol phosphate) wall teichoic acid biosynthesis I (B. subtilis): 1, 0
- acetyl-CoA fermentation to butanoate II: 1, 0
- Metabolism of xenobiotics by cytochrome P450: 1, 0
- colanic acid building blocks biosynthesis: 1, 0
- kojibiose degradation: 1, 0
- long-chain fatty acid activation: 1, 0
- N-Glycan biosynthesis: 1, 0
- S-adenosyl-L-methionine cycle I: 1, 0
- Ether lipid metabolism: 1, 0
- Glycosphingolipid biosynthesis - ganglio series: 1, 0
- UREA CYCLE: 1, 0
- Biosynthesis of unsaturated fatty acids: 1, 0
- Lipoic acid metabolism: 1, 0
- heptadecane biosynthesis: 1, 0
- 9-decynoate biosynthesis: 1, 0
- superpathway of cytosolic glycolysis (plants), pyruvate dehydrogenase and TCA cycle: 1, 0
- superpathway of fatty acid biosynthesis II (plant): 1, 0
- superpathway of branched chain amino acid biosynthesis: 1, 0
- spermine and spermidine degradation I: 1, 0
- superpathway of phospholipid biosynthesis I (bacteria): 1, 0
- Retinol metabolism: 1, 0
- Phosphonate and phosphinate metabolism: 1, 0
- sulfide oxidation III (persulfide dioxygenase): 1, 0
- ketogluconate metabolism: 1, 0
- ATP biosynthesis: 1, 0
- L-leucine degradation I: 1, 0

Biomass reaction Biomass_Bacteria: 54.613 H2O + 59.98 ATP + 0.001787 NAD + 4.5e-05 NADH + 0.000335 NADPH + 0.000112 NADP + 0.000168 CoA + 0.01128 NH3 + 0.000223 FAD + 0.000223 Pyridoxal phosphate + 0.000223 S-Adenosyl-L-methionine + 0.000279 Acetyl-CoA + 0.2557 L-Glutamate + 0.000223 Heme + 0.003008 Mn2+ + 0.5953 Glycine + 0.003008 Zn2+ + 0.4991 L-Alanine + 0.2091 GTP + 0.3334 L-Lysine + 0.2342 L-Aspartate + 0.000223 GSH + 0.00376 Sulfate + 0.2874 L-Arginine + 0.1298 CTP + 0.2557 L-Glutamine + 0.2097 L-Serine + 0.000223 TPP + 0.003008 Cu2+ + 0.1493 L-Methionine + 0.1401 UTP + 0.004512 Ca2+ + 0.05523 L-Tryptophan + 0.18 L-Phenylalanine + 0.134 L-Tyrosine + 3.1e-05 Malonyl-CoA + 9.8e-05 Succinyl-CoA + 0.08899 L-Cysteine + 0.000223 Tetrahydrofolate + 0.004512 Cl- + 0.4378 L-Leucine + 0.02481 dATP + 0.03327 Putrescine + 0.0921 L-Histidine + 0.000223 5-10-Methylenetetrahydrofolate + 0.2148 L-Proline + 0.2342 L-Asparagine + 0.003008 Co2+ + 0.4119 L-Valine + 0.2465 L-Threonine + 0.000223 10-Formyltetrahydrofolate + 0.000223 Chorismate + 0.000223 Riboflavin + 0.02561 dGTP + 0.007519 Mg + 0.006744 Spermidine + 0.2823 L-Isoleucine + 0.000223 5-Methyltetrahydrofolate + 0.02561 dCTP + 0.02481 TTP + 0.000223 Siroheme + 5.5e-05 Bactoprenyl diphosphate + 0.006767 Fe2+ + 0.006767 fe3 + 0.001345 two linked disacharide tripeptide murein units (uncrosslinked, middle of chain) + 0.000605 two disacharide linked murein units, tripeptide crosslinked tetrapeptide (A2pm->D-ala) (middle of chain) + 0.005381 two linked disacharide tetrapeptide murein units (uncrosslinked, middle of chain) + 0.005448 two disacharide linked murein units, tetrapeptide corsslinked tetrapeptide (A2pm->D-ala) (middle of chain) + 0.000673 three disacharide linked murein units (tetrapeptide crosslinked tetrapeptide (A2pm->D-ala) & tetrapeptide corsslinked tetrapeptide (A2pm->D-ala)) (middle of chain) => 59.81 ADP + 58.8062 Phosphate + 0.7498 PPi + 59.81 H+ + Biomass